Cardiolipin Biosynthesis CL(22:5(4Z,7Z,10Z,13Z,16Z)/20:5(5Z,8Z,11Z,14Z,17Z)/16:1(9Z)/20:3(11Z,14Z,17Z)) (SMP0252292)

Organism: Homo sapiens
Category: Metabolite Pathway / Metabolic

Summary
Cardiolipin (CL) is an important component of the inner mitochondrial membrane where it constitutes about 20% of the total lipid composition. It is essential for the optimal function of numerous enzymes that are involved in mitochondrial energy metabolism (Wikipedia). Cardiolipin biosynthesis occurs mainly in the mitochondria, but there also exists an alternative synthesis route for CDP-diacylglycerol that takes place in the endoplasmic reticulum. This second route may supplement this pathway. All membrane-localized enzymes are coloured dark green in the image. First, dihydroxyacetone phosphate (or glycerone phosphate) from glycolysis is used by the cytosolic enzyme glycerol-3-phosphate dehydrogenase [NAD(+)] to synthesize sn-glycerol 3-phosphate. Second, the mitochondrial outer membrane enzyme glycerol-3-phosphate acyltransferase esterifies an acyl-group to the sn-1 position of sn-glycerol 3-phosphate to form 1-acyl-sn-glycerol 3-phosphate (lysophosphatidic acid or LPA). Third, the enzyme 1-acyl-sn-glycerol-3-phosphate acyltransferase converts LPA into phosphatidic acid (PA or 1,2-diacyl-sn-glycerol 3-phosphate) by esterifying an acyl-group to the sn-2 position of the glycerol backbone. PA is then transferred to the inner mitochondrial membrane to continue cardiolipin synthesis. Fourth, magnesium-dependent phosphatidate cytidylyltransferase catalyzes the conversion of PA into CDP-diacylglycerol. Fifth, CDP-diacylglycerol--glycerol-3-phosphate 3-phosphatidyltransferase synthesizes phosphatidylglycerophosphate (PGP). Sixth, phosphatidylglycerophosphatase and protein-tyrosine phosphatase dephosphorylates PGP to form phosphatidylglycerol (PG). Last, cardiolipin synthase catalyzes the synthesis of cardiolipin by transferring a phosphatidyl group from a second CDP-diacylglycerol to PG. It requires a divalent metal cation cofactor.

Proteins
Glycerol-3-phosphate dehydrogenase [NAD(+)], cytoplasmic (GPD1, P21695); 1-Acyl-sn-glycerol-3-phosphate acyltransferase epsilon (AGPAT5, Q9NUQ2); Phosphatidate cytidylyltransferase 2 (CDS2, O95674); CDP-diacylglycerol--glycerol-3-phosphate 3-phosphatidyltransferase, mitochondrial (PGS1, Q32NB8); Phosphatidylglycerophosphatase and protein-tyrosine phosphatase 1 (PTPMT1, Q8WUK0); Cardiolipin synthase (CRLS1, Q9UJA2); Glycerol-3-phosphate acyltransferase

Genes in the diagram
GPAM

Metabolites
Coenzyme A; Cytidine monophosphate; Cytidine triphosphate; Dihydroxyacetone phosphate; Eicosapentaenoyl-CoA; Glycerol 3-phosphate; Hydrogen Ion; LysoPA(22:5(4Z,7Z,10Z,13Z,16Z)/0:0); NAD; NADH; Osbondoyl-CoA; PA(22:5(4Z,7Z,10Z,13Z,16Z)/20:5(5Z,8Z,11Z,14Z,17Z)); PG(16:0/16:0); Phosphate; Pyrophosphate; Water

Reactions among these elements
1. Dihydroxyacetone phosphate + NADH => Glycerol 3-phosphate + NAD; catalyst: Glycerol-3-phosphate dehydrogenase [NAD(+)], cytoplasmic (GPD1)
2. Osbondoyl-CoA + Glycerol 3-phosphate => Coenzyme A + LysoPA(22:5(4Z,7Z,10Z,13Z,16Z)/0:0); catalyst: Glycerol-3-phosphate acyltransferase (GPAM)

References
PMID 16678169, PMID 21173190, PMID 22409430, PMID 16460752, PMID 24549054, PMID 7772607, PMID 14702039, PMID 17974005